D-Glutamine and D-glutamate metabolism in Ignicoccus hospitalis (strain KIN4/I / DSM 18386 / JCM 14125)
Subsystem of Path2Models BMID000000140692, a genome-scale metabolic model of Ignicoccus hospitalis (strain KIN4/I / DSM 18386 / JCM 14125). It holds 3 reactions and 8 genes.
The model assigns no subsystems; reactions are grouped by the KEGG pathway of their KEGG reaction, so a group may be only a fragment of its pathway. Arrows are two-way because the pipeline did not curate directions.

1. L-Glutamine amidohydrolase, EC 1.4.1.13, 1.4.7.1, 3.5.1.2, 3.5.1.38, 4.3.3.6, 6.3.5.4, 6.3.5.5
   H2O + L-glutamine zwitterion <=> NH4(+) + L-glutamate  (intracellular)
   Genes: glnA or MetaCyc_GHYN_162_MONOMER or MetaCyc_GHYN_421_MONOMER or MetaCyc_GHYN_422_MONOMER or MetaCyc_GHYN_589_MONOMER or MetaCyc_GHYN_1447_MONOMER or MetaCyc_GHYN_1448_MONOMER

2. L-glutamate:NAD+ oxidoreductase (deaminating), EC 1.4.1.2, 1.4.1.3, 1.4.1.4
   H2O + NAD(+) + L-glutamate <=> H(+) + NADH(2-) + NH4(+) + 2-oxoglutarate  (intracellular)
   Genes: IGNI_RS02100

3. L-Glutamate:NADP+ oxidoreductase (deaminating), EC 1.4.1.13, 1.4.1.2, 1.4.1.3, 1.4.1.4
   H2O + NADP(+) + L-glutamate <=> H(+) + NH4(+) + 2-oxoglutarate + NADPH  (intracellular)
   Genes: IGNI_RS02100 or MetaCyc_GHYN_421_MONOMER